Alternate Carbon Metabolism in an organism or community that the file does not name
Subsystem of target_model_Cluster19_t1pks (kaist-sbml/gem), a genome-scale metabolic model of an organism or community that the file does not name. It holds 97 reactions and 175 genes.

reaction | equation | compartment | EC | gene rule | PMID
5-dehydro-D-gluconate reductase | H+ + 5-Dehydro-D-gluconate + NADPH <-> D-Gluconate + NADP+ | cytoplasm | 1.1.1, 1.1.1.69 | SAP1_RS18925 or SAP1_RS36100 or SAP1_RS37505 or SAP1_RS10165 or SAP1_RS13080 or SAP1_RS33310 or SAP1_RS34140 or SAP1_RS18390 or SAP1_RS37615 | -
gluconokinase | D-Gluconate + ATP -> ADP + H+ + 6-Phospho-D-gluconate | cytoplasm | 2.7.1.12 | SAP1_RS34150 or SAP1_RS10180 | -
6-phospho-beta-glucosidase | H2O + Salicin 6-phosphate -> 2-(Hydroxymethyl)phenol + D-Glucose 6-phosphate | cytoplasm | 3.2.1.86 | SAP1_RS09290 or SAP1_RS27835 | -
phosphoglucomutase | D-Glucose 1-phosphate <-> D-Glucose 6-phosphate | cytoplasm | 5.4.2.2, 5.4.2.5, 5.4.2.8 | SAP1_RS04495 | -
alpha,alpha-trehalose-phosphate synthase (UDP-forming) | UDPglucose + D-Glucose 6-phosphate -> H+ + UDP + alpha,alpha'-Trehalose 6-phosphate | cytoplasm | 2.4.1.15 | SAP1_RS20390 | -
trehalose-phosphatase | H2O + alpha,alpha'-Trehalose 6-phosphate -> Phosphate + Trehalose | cytoplasm | 3.1.3.12 | SAP1_RS20395 | -
maltose trehalose isomerase | Trehalose <-> Maltose | cytoplasm | 5.4.99.16 | SAP1_RS38075 or SAP1_RS14635 or SAP1_RS07035 or SAP1_RS30890 or SAP1_RS32535 or SAP1_RS09140 | -
Amylomaltase (maltotriose) | Maltotriose + Maltose -> Maltotetraose + D-Glucose | cytoplasm | 2.4.1.25 | SAP1_RS27890 | -
xylose isomerase | D-Glucose <-> D-Fructose | cytoplasm | 5.3.1.5 | SAP1_RS36990 | -
hexokinase (D-fructose:ATP) | D-Fructose + ATP -> ADP + H+ + D-Fructose 6-phosphate | cytoplasm | 2.7.1.1, 2.7.1.4 | SAP1_RS32435 or SAP1_RS29515 | -
mannose-6-phosphate isomerase | D-Mannose 6-phosphate <-> D-Fructose 6-phosphate | cytoplasm | 5.3.1.8 | SAP1_RS26115 | -
Amylomaltase (maltotetraose) | Maltotetraose + Maltose -> D-Glucose + Maltopentaose | cytoplasm | 2.4.1.25 | SAP1_RS27890 | -
Amylomaltase (maltopentaose) | Maltose + Maltopentaose -> Maltohexaose + D-Glucose | cytoplasm | 2.4.1.25 | SAP1_RS27890 | -
Amylomaltase (maltohexaose) | Maltose + Maltohexaose -> D-Glucose + Maltoheptaose | cytoplasm | 2.4.1.25 | SAP1_RS27890 | -
Maltodextrin glucosidase (maltoheptaose) | H2O + Maltoheptaose -> Maltohexaose + D-Glucose | cytoplasm | 3.2.1.20 | SAP1_RS13445 or SAP1_RS35890 or SAP1_RS38075 or SAP1_RS14635 or SAP1_RS07035 or SAP1_RS30890 or SAP1_RS32535 or SAP1_RS09140 | -
Maltodextrin glucosidase (maltohexaose) | Maltohexaose + H2O -> D-Glucose + Maltopentaose | cytoplasm | 3.2.1.20 | SAP1_RS13445 or SAP1_RS35890 or SAP1_RS38075 or SAP1_RS14635 or SAP1_RS07035 or SAP1_RS30890 or SAP1_RS32535 or SAP1_RS09140 | -
Maltodextrin glucosidase (maltopentaose) | H2O + Maltopentaose -> Maltotetraose + D-Glucose | cytoplasm | 3.2.1.20, 3.2.1.74 | SAP1_RS13445 or SAP1_RS35890 or SAP1_RS38075 or SAP1_RS14635 or SAP1_RS07035 or SAP1_RS30890 or SAP1_RS32535 or SAP1_RS09140 | -
Maltodextrin glucosidase (maltotetraose) | Maltotetraose + H2O -> D-Glucose + Maltotriose | cytoplasm | - | SAP1_RS13445 or SAP1_RS35890 or SAP1_RS38075 or SAP1_RS14635 or SAP1_RS07035 or SAP1_RS30890 or SAP1_RS32535 or SAP1_RS09140 | -
Maltodextrin glucosidase (maltotriose) | H2O + Maltotriose -> Maltose + D-Glucose | cytoplasm | 3.2.1.20 | SAP1_RS13445 or SAP1_RS35890 or SAP1_RS38075 or SAP1_RS14635 or SAP1_RS07035 or SAP1_RS30890 or SAP1_RS32535 or SAP1_RS09140 | -
alpha-glucosidase | H2O + Maltose -> 2 D-Glucose | cytoplasm | 3.2.1.20 | SAP1_RS13445 or SAP1_RS35890 or SAP1_RS38075 or SAP1_RS14635 or SAP1_RS07035 or SAP1_RS30890 or SAP1_RS32535 or SAP1_RS09140 | -
Maltodextrin phosphorylase (maltopentaose) | Maltopentaose + Phosphate <-> Maltotetraose + D-Glucose 1-phosphate | cytoplasm | 2.4.1.1 | SAP1_RS14620 | -
Maltodextrin phosphorylase (maltohexaose) | Maltohexaose + Phosphate <-> D-Glucose 1-phosphate + Maltopentaose | cytoplasm | 2.4.1.1 | SAP1_RS14620 | -
Maltodextrin phosphorylase (maltoheptaose) | Phosphate + Maltoheptaose <-> Maltohexaose + D-Glucose 1-phosphate | cytoplasm | 2.4.1.1 | SAP1_RS14620 | -
UDPglucose--hexose-1-phosphate uridylyltransferase | UDPglucose + alpha-D-Galactose 1-phosphate <-> D-Glucose 1-phosphate + UDPgalactose | cytoplasm | 2.7.7.12 | SAP1_RS18540 | -
UDPglucose 4-epimerase | UDPglucose <-> UDPgalactose | cytoplasm | 5.1.3.2 | SAP1_RS18535 or SAP1_RS08830 or SAP1_RS11775 or SAP1_RS26305 or SAP1_RS24520 | -
alpha-amylase | 1,4-alpha-D-glucan -> Maltohexaose | extracellular | - | SAP1_RS30900 | -
Maltodextrin glucosidase (maltohexaose) | Maltohexaose + H2O -> Maltopentaose + D-Glucose | extracellular | - | SCO7019 or SAP1_RS30895 | -
Maltodextrin glucosidase (maltopentaose) | Maltopentaose + H2O -> D-Glucose + Maltotetraose | extracellular | - | SCO7019 or SAP1_RS30895 | -
Maltodextrin glucosidase (maltotetraose) | H2O + Maltotetraose -> Maltotriose + D-Glucose | extracellular | - | SCO7019 or SAP1_RS30895 | -
Maltodextrin glucosidase (maltotriose) | Maltotriose + H2O -> Maltose + D-Glucose | extracellular | 3.2.1.20 | SCO7019 or SAP1_RS30895 | -
N-acetylmuramate 6-phosphate hydrolase | N-acetylmuramate 6-phosphate + H2O -> D-Lactate + N-Acetyl-D-glucosamine 6-phosphate | cytoplasm | 4.2.1.126 | SAP1_RS20330 | -
N-acetylglucosamine-6-phosphate deacetylase | H2O + N-Acetyl-D-glucosamine 6-phosphate -> D-Glucosamine 6-phosphate + Acetate | cytoplasm | 3.5.1.25 | SAP1_RS20415 | -
glucosamine-6-phosphate deaminase | H2O + D-Glucosamine 6-phosphate -> D-Fructose 6-phosphate + Ammonium | cytoplasm | 3.5.99.6 | SAP1_RS15725 | -
alcohol dehydrogenase (glycerol) | H+ + D-Glyceraldehyde + NADH <-> NAD+ + Glycerol | cytoplasm | 1.1.1.21, 1.1.1.72 | SAP1_RS17220 or SAP1_RS35810 or SAP1_RS06225 or SAP1_RS27600 or SAP1_RS30345 or SAP1_RS07460 or SAP1_RS07285 or SAP1_RS15540 | -
alcohol dehydrogenase (glycerol, NADP) | NADPH + H+ + D-Glyceraldehyde <-> NADP+ + Glycerol | cytoplasm | 1.1.1.2, 1.1.1.21, 1.1.1.372 | SAP1_RS17220 or SAP1_RS07285 | -
Glycerol dehydrogenase | NAD+ + Glycerol -> NADH + Dihydroxyacetone + H+ | cytoplasm | 1.1.1.6 | SAP1_RS08815 | -
dihydroxyacetone kinase | Dihydroxyacetone + ATP -> Dihydroxyacetone phosphate + H+ + ADP | cytoplasm | 2.7.1.29 | SAP1_RS06925 | -
glycerol-3-phosphate dehydrogenase (NADP) | Glycerol 3-phosphate + NADP+ <-> Dihydroxyacetone phosphate + H+ + NADPH | cytoplasm | 1.1.1.94 | SAP1_RS13990 | -
Tagatose-bisphosphate aldolase | D-Tagatose 1,6-biphosphate <-> Glyceraldehyde 3-phosphate + Dihydroxyacetone phosphate | cytoplasm | 4.1.2.40 | SCO5848 and SAP1_RS07720 | -
glycerol kinase | Glycerol + ATP -> ADP + H+ + Glycerol 3-phosphate | cytoplasm | 2.7.1.30 | SAP1_RS35860 or SAP1_RS37095 or SAP1_RS34330 or SAP1_RS35860 or SAP1_RS37095 or SAP1_RS34330 | -
aldehyde dehydrogenase (formaldehyde, NAD) | H2O + NAD+ + Formaldehyde -> 2 H+ + Formate + NADH | cytoplasm | 1.2.1.46 | SAP1_RS19205 or SAP1_RS06865 or SAP1_RS37240 or SAP1_RS05330 or SAP1_RS33240 | -
formate dehydrogenase | Formate + NAD+ -> CO2 + NADH | cytoplasm | 1.2.1.2 | SAP1_RS09705 or SAP1_RS12220 or SAP1_RS32135 | -
Formyl-CoA Transferase | Formyl-CoA + Oxalate <-> Oxalyl-CoA + Formate | cytoplasm | 2.8.3.16 | SAP1_RS09635 or SAP1_RS31915 | -
Oxalyl-CoA decarboxylase | Oxalyl-CoA + H+ -> CO2 + Formyl-CoA | cytoplasm | 4.1.1.8 | SAP1_RS09630 or SAP1_RS05295 or SAP1_RS10960 or SAP1_RS10705 or SAP1_RS14280 | -
aldehyde dehydrogenase (phenylacetaldehyde, NAD) | H2O + NAD+ + Phenylacetaldehyde -> Phenylacetic acid + 2 H+ + NADH | cytoplasm | - | SAP1_RS17825 or SAP1_RS33980 or SAP1_RS06455 or SAP1_RS13545 or SAP1_RS13635 or SAP1_RS27635 or SAP1_RS35785 or SAP1_RS30250 or SAP1_RS04430 or SAP1_RS24095 or SAP1_RS17380 or SAP1_RS08625 or SAP1_RS19705 or SAP1_RS36740 or SAP1_RS13490 or SAP1_RS34645 or SAP1_RS36865 or SAP1_RS25945 or SAP1_RS36965 | -
phenylacetate-CoA ligase | Phenylacetic acid + ATP + CoA -> AMP + Diphosphate + Phenylacetyl-CoA | cytoplasm | 6.2.1.30 | SAP1_RS06790 | -
ring 1,2-phenylacetyl-CoA epoxidase (NADPH) | O2 + H+ + NADPH + Phenylacetyl-CoA -> Ring 1,2-epoxyphenylacetyl-CoA + NADP+ + H2O | cytoplasm | - | SAP1_RS22590 and SAP1_RS22585 and SAP1_RS22580 and SAP1_RS22575 and SAP1_RS22570 | -
ring 1,2-epoxyphenylacetyl-CoA isomerase (oxepin-CoA forming) | Ring 1,2-epoxyphenylacetyl-CoA <-> 2-oxepin-2(3H)-ylideneacetyl-CoA | cytoplasm | - | SAP1_RS16230 | -
allantoate amidohydrolase | 2 H2O + Allantoate + 2 H+ -> 2 Ammonium + (-)-Ureidoglycolate + CO2 | cytoplasm | 3.5.3.9 | SAP1_RS18125 | -
b-glucosidase (cellobiose) | Cellobiose + H2O -> 2 D-Glucose | cytoplasm | - | SAP1_RS14160 or SAP1_RS25780 or SAP1_RS28965 or SAP1_RS27175 or SAP1_RS09530 or SAP1_RS28965 or SAP1_RS27175 or SAP1_RS09530 or SCO6597 or SAP1_RS28965 or SAP1_RS27175 or SAP1_RS09530 or SAP1_RS28965 or SAP1_RS27175 or SAP1_RS09530 | -
diacetylchitobiose hydrolase | H2O + N,N'-diacetylchitobiose -> 2 N-Acetyl-D-glucosamine | cytoplasm | - | SAP1_RS15730 or SAP1_RS27435 or SAP1_RS27255 or SAP1_RS26550 | -
2-dehydro-3-deoxygluconokinase | ATP + 2-Dehydro-3-deoxy-D-gluconate -> H+ + 2-Dehydro-3-deoxy-D-gluconate 6-phosphate + ADP | cytoplasm | 2.7.1.178, 2.7.1.45 | SAP1_RS17040 or SAP1_RS17040 | -
Deoxyribokinase | ATP + Deoxyribose -> ADP + 2-Deoxy-D-ribose 5-phosphate + H+ | cytoplasm | 2.7.1.15 | SAP1_RS27510 | -
deoxyribose-phosphate aldolase | 2-Deoxy-D-ribose 5-phosphate -> Glyceraldehyde 3-phosphate + Acetaldehyde | cytoplasm | 4.1.2.4 | SAP1_RS17375 | -
aldehyde dehydrogenase (acetaldehyde, NAD) | H2O + Acetaldehyde + NAD+ -> Acetate + 2 H+ + NADH | cytoplasm | 1.2.1.3, 1.2.1.5 | SAP1_RS17825 or SAP1_RS33980 or SAP1_RS06455 or SAP1_RS13545 or SAP1_RS13635 or SAP1_RS27635 or SAP1_RS35785 or SAP1_RS30250 or SAP1_RS04430 or SAP1_RS24095 or SAP1_RS17380 or SAP1_RS08625 or SAP1_RS19705 or SAP1_RS36740 or SAP1_RS13490 or SAP1_RS34645 or SAP1_RS36865 or SAP1_RS25945 or SAP1_RS36965 or SAP1_RS17825 or SAP1_RS33980 or SAP1_RS13545 or SAP1_RS13635 or SAP1_RS27635 or SAP1_RS35785 or SAP1_RS30250 or SAP1_RS04430 or SAP1_RS24095 or SAP1_RS17380 or SAP1_RS08625 or SAP1_RS19705 or SAP1_RS36740 or SAP1_RS13490 or SAP1_RS34645 or SAP1_RS36865 or SAP1_RS25945 or SAP1_RS36965 or SAP1_RS17825 or SAP1_RS33980 or SAP1_RS13545 or SAP1_RS13635 or SAP1_RS27635 or SAP1_RS35785 or SAP1_RS30250 or SAP1_RS04430 or SAP1_RS24095 or SAP1_RS17380 or SAP1_RS08625 or SAP1_RS19705 or SAP1_RS36740 or SAP1_RS13490 or SAP1_RS34645 or SAP1_RS36865 or SAP1_RS25945 or SAP1_RS36965 | -
phosphopentomutase 2 (deoxyribose) | 2-Deoxy-D-ribose 1-phosphate <-> 2-Deoxy-D-ribose 5-phosphate | cytoplasm | 5.4.2.7 | SAP1_RS04495 | -
D(-)-tartrate dehydratase | D-tartrate -> H2O + Oxaloacetate | cytoplasm | 4.2.1.81 | SAP1_RS16725 | -
epimelibiose galactohydrolase | Epimelibiose + H2O -> D-Mannose + D-Galactose | cytoplasm | 3.2.1.22 | SCO0274 or SAP1_RS09290 | -
galactokinase | D-Galactose + ATP <-> ADP + H+ + alpha-D-Galactose 1-phosphate | cytoplasm | 2.7.1.6 | SAP1_RS18530 | -
fructose-1-phosphate kinase | ATP + D-Fructose 1-phosphate -> D-Fructose 1,6-bisphosphate + ADP + H+ | cytoplasm | 2.7.1.56 | SAP1_RS20420 or SAP1_RS19110 | -
galactonate dehydratase | D-Galactonate -> H2O + 2-Dehydro-3-deoxy-D-galactonate | cytoplasm | 4.2.1.140, 4.2.1.6 | SAP1_RS29845 | -
1-alpha-D-Galactosyl-myo-inositol galactohydrolase | H2O + 1-alpha-D-Galactosyl-myo-inositol -> D-Galactose + myo-Inositol | cytoplasm | 3.2.1.22 | SCO0274 or SAP1_RS09290 | -
a-galactosidase (melibiose) | Melibiose + H2O -> D-Glucose + D-Galactose | cytoplasm | 3.2.1.22 | SCO0274 or SAP1_RS09290 | -
galactosylglycerol galactohydrolase | H2O + Galactosylglycerol -> Glycerol + D-Galactose | cytoplasm | 3.2.1.22 | SCO0274 or SAP1_RS09290 | -
glucarate dehydratase | D-Glucarate -> 5-Dehydro-4-deoxy-D-glucarate + H2O | cytoplasm | 4.2.1.40 | SAP1_RS28880 | -
5-dehydro-4-deoxyglucarate dehydratase | 5-Dehydro-4-deoxy-D-glucarate + H+ -> CO2 + H2O + 2,5-Dioxopentanoate | cytoplasm | - | SAP1_RS32800 or SAP1_RS28875 | -
D-Glyceraldehyde dehydrogenase | H2O + NAD+ + D-Glyceraldehyde <-> 2 H+ + NADH + (R)-Glycerate | cytoplasm | 1.2.1.3 | SAP1_RS17825 or SAP1_RS33980 or SAP1_RS06455 or SAP1_RS13545 or SAP1_RS13635 or SAP1_RS27635 or SAP1_RS35785 or SAP1_RS30250 or SAP1_RS04430 or SAP1_RS24095 or SAP1_RS17380 or SAP1_RS08625 or SAP1_RS19705 or SAP1_RS36740 or SAP1_RS13490 or SAP1_RS34645 or SAP1_RS36865 or SAP1_RS25945 or SAP1_RS36965 or SAP1_RS17825 or SAP1_RS33980 or SAP1_RS13545 or SAP1_RS13635 or SAP1_RS27635 or SAP1_RS35785 or SAP1_RS30250 or SAP1_RS04430 or SAP1_RS24095 or SAP1_RS17380 or SAP1_RS08625 or SAP1_RS19705 or SAP1_RS36740 or SAP1_RS13490 or SAP1_RS34645 or SAP1_RS36865 or SAP1_RS25945 or SAP1_RS36965 or SAP1_RS17825 or SAP1_RS33980 or SAP1_RS13545 or SAP1_RS13635 or SAP1_RS27635 or SAP1_RS35785 or SAP1_RS30250 or SAP1_RS04430 or SAP1_RS24095 or SAP1_RS17380 or SAP1_RS08625 or SAP1_RS19705 or SAP1_RS36740 or SAP1_RS13490 or SAP1_RS34645 or SAP1_RS36865 or SAP1_RS25945 or SAP1_RS36965 | -
tartronate semialdehyde reductase | H+ + 2-Hydroxy-3-oxopropanoate + NADH <-> (R)-Glycerate + NAD+ | cytoplasm | 1.1.1, 1.1.1.60 | SAP1_RS10690 | -
Glycolate oxidase | Glycolate + O2 -> Hydrogen peroxide + Glyoxylate | cytoplasm | 1.1.3.15 | SAP1_RS26650 or SAP1_RS07155 or SAP1_RS20090 or SAP1_RS07420 | -
Glycolate oxidase | Menaquinone 9 + Glycolate -> Glyoxylate + Menaquinol 9 | cytoplasm | - | SAP1_RS26650 or SAP1_RS07155 or SAP1_RS20090 or SAP1_RS07420 | -
hydroxypyruvate isomerase | Hydroxypyruvate <-> 2-Hydroxy-3-oxopropanoate | cytoplasm | 5.3.1.22 | SAP1_RS10685 | -
L-idonate 5-dehydrogenase | 5-Dehydro-D-gluconate + NADH + H+ <-> L-Idonate + NAD+ | cytoplasm | 1.1.1.264, 1.1.1.366 | SAP1_RS34135 | -
L-idonate 5-dehydrogenase (NADP) | NADPH + 5-Dehydro-D-gluconate + H+ -> NADP+ + L-Idonate | cytoplasm | 1.1.1.264 | SAP1_RS34135 | -
b-galactosidase | Lactose + H2O -> D-Galactose + D-Glucose | cytoplasm | 3.2.1.108, 3.2.1.23 | SAP1_RS38510 or SAP1_RS07120 or SAP1_RS05655 or SAP1_RS07750 or SAP1_RS13460 or SAP1_RS38510 or SAP1_RS11050 or SAP1_RS09320 | -
lactaldehyde dehydrogenase | H2O + L-Lactaldehyde + NAD+ -> 2 H+ + L-Lactate + NADH | cytoplasm | 1.2.1.22 | SAP1_RS17825 or SAP1_RS33980 or SAP1_RS06455 or SAP1_RS13545 or SAP1_RS13635 or SAP1_RS27635 or SAP1_RS35785 or SAP1_RS30250 or SAP1_RS04430 or SAP1_RS24095 or SAP1_RS17380 or SAP1_RS08625 or SAP1_RS19705 or SAP1_RS36740 or SAP1_RS13490 or SAP1_RS34645 or SAP1_RS36865 or SAP1_RS25945 or SAP1_RS36965 | -
Lyxose isomerase | L-Lyxose -> L-Xylulose | cytoplasm | 5.3.1.- | SAP1_RS38170 | -
melibiitol galactohydrolase | Melibiitol + H2O -> D-Galactose + D-Sorbitol | cytoplasm | 3.2.1.22 | SCO0274 or SAP1_RS09290 | -
D-sorbitol oxidase | O2 + D-Sorbitol -> Hydrogen peroxide + D-Fructose | cytoplasm | - | SAP1_RS11025 | -
Maltodextrin glucosidase (maltoheptaose) | Maltoheptaose + H2O -> Maltohexaose + D-Glucose | extracellular | - | SCO7019 or SAP1_RS30895 | -
3-oxo-5,6-dehydrosuberyl-CoA thiolase | CoA + 3-oxo-5,6-dehydrosuberyl-CoA -> Acetyl-CoA + 2,3-dehydroadipyl-CoA | cytoplasm | 2.3.1.223 | (SAP1_RS16230 and SAP1_RS08925 and SAP1_RS09030 and SAP1_RS30200 and SAP1_RS18210 and SAP1_RS11745 and SAP1_RS36190 and SAP1_RS08535 and SAP1_RS14895 and SAP1_RS07410 and SAP1_RS31995) or SAP1_RS08925 or SAP1_RS09030 or SAP1_RS30200 or SAP1_RS18210 or SAP1_RS11745 or SAP1_RS36190 or SAP1_RS08535 or SAP1_RS14895 or SAP1_RS07410 or SAP1_RS31995 or SAP1_RS08925 or SAP1_RS30200 or SAP1_RS18210 or SAP1_RS11745 or SAP1_RS36190 or SAP1_RS08535 or SAP1_RS14895 or SAP1_RS07410 or SAP1_RS31995 | -
2,3-dehydroadipyl-CoA hydratase | H2O + 2,3-dehydroadipyl-CoA <-> (3S)-3-Hydroxyadipyl-CoA | cytoplasm | 4.2.1.17 | SAP1_RS08920 or SAP1_RS22615 or SAP1_RS34750 or SAP1_RS11750 or SAP1_RS10095 or SAP1_RS14965 | -
3-hydroxyadipyl-CoA dehydrogenase (NAD+) | NAD+ + (3S)-3-Hydroxyadipyl-CoA <-> 3-Oxoadipyl-CoA + H+ + NADH | cytoplasm | 1.1.1.157, 1.1.1.35 | SAP1_RS08920 or SAP1_RS22615 or SAP1_RS34750 or SAP1_RS10790 or SAP1_RS15060 or SAP1_RS10095 or SAP1_RS14965 or SAP1_RS08920 or SAP1_RS22615 or SAP1_RS34750 or SAP1_RS10790 or SAP1_RS15060 or SAP1_RS10095 or SAP1_RS14965 | -
3-oxoadipyl-CoA thiolase | CoA + 3-Oxoadipyl-CoA -> Succinyl-CoA + Acetyl-CoA | cytoplasm | 2.3.1.16, 2.3.1.174 | SAP1_RS08925 or SAP1_RS09030 or SAP1_RS30200 or SAP1_RS18210 or SAP1_RS11745 or SAP1_RS36190 or SAP1_RS08535 or SAP1_RS14895 or SAP1_RS07410 or SAP1_RS31995 or SAP1_RS08925 or SAP1_RS30200 or SAP1_RS18210 or SAP1_RS11745 or SAP1_RS36190 or SAP1_RS08535 or SAP1_RS14895 or SAP1_RS07410 or SAP1_RS31995 | -
Phosphofructokinase | ATP + D-Tagatose 6-phosphate -> ADP + H+ + D-Tagatose 1,6-biphosphate | cytoplasm | 2.7.1.11, 2.7.1.144, 2.7.1.56 | SAP1_RS14730 or SAP1_RS36685 or SAP1_RS31405 or SAP1_RS14730 or SAP1_RS36685 or SAP1_RS31405 | -
phosphomannomutase | D-Mannose 1-phosphate <-> D-Mannose 6-phosphate | cytoplasm | 5.4.2.8 | SAP1_RS26105 or SAP1_RS26050 or SAP1_RS35945 or SAP1_RS05585 | -
phosphopentomutase | alpha-D-Ribose 1-phosphate <-> alpha-D-Ribose 5-phosphate | cytoplasm | 5.4.2, 5.4.2.2, 5.4.2.7 | SAP1_RS04495 | -
raffinose galactohydrolase | H2O + Raffinose -> Sucrose + D-Galactose | cytoplasm | 3.2.1, 3.2.1.22 | SCO0274 or SAP1_RS09290 | -
sucrose hydrolyzing enzyme | H2O + Sucrose -> D-Fructose + D-Glucose | cytoplasm | 2.4.1.10, 2.4.1.4, 2.4.1.9 | SAP1_RS13445 or SAP1_RS35890 or SAP1_RS38075 or SAP1_RS14635 or SAP1_RS07035 or SAP1_RS30890 or SAP1_RS32535 or SAP1_RS09140 | -
ribokinase | D-Ribose + ATP -> H+ + ADP + alpha-D-Ribose 5-phosphate | cytoplasm | 2.7.1.15 | SAP1_RS27510 | -
rhamnulokinase | ATP + L-Rhamnulose -> L-Rhamnulose 1-phosphate + ADP + H+ | cytoplasm | 2.7.1.5 | SAP1_RS38160 | -
Taurine dioxygenase | O2 + 2-Oxoglutarate + Taurine -> Sulfite + Aminoacetaldehyde + CO2 + H+ + Succinate | cytoplasm | 1.14.11.17 | SAP1_RS06080 or SAP1_RS28015 | -
xylose isomerase | D-Xylose <-> D-Xylulose | cytoplasm | 5.3.1.5 | SAP1_RS36990 | -
xylulokinase | ATP + D-Xylulose -> H+ + ADP + D-Xylulose 5-phosphate | cytoplasm | 2.7.1.17 | SAP1_RS36985 | -
xylitol oxidase | Xylitol + O2 -> D-Xylulose + Hydrogen peroxide | cytoplasm | - | SAP1_RS11025 | -
acetyl-CoA synthase (propionate) | Propionate (n-C3:0) + ATP + CoA -> Diphosphate + Propanoyl-CoA + AMP | cytoplasm | 6.2.1.17 | SAP1_RS20040 or SAP1_RS23835 or SAP1_RS03320 or SAP1_RS11965 or SAP1_RS35895 or SAP1_RS12105 | -
Phosphate acetyltransferase | Phosphate + Propanoyl-CoA -> Propanoyl phosphate + CoA | cytoplasm | 2.3.1.222, 2.3.1.8 | SAP1_RS14735 | -
Propionate kinase | Propanoyl phosphate + ADP <-> Propionate (n-C3:0) + ATP | cytoplasm | 2.7.2.15 | SAP1_RS14740 | -